One subsystem of iLJ478 (SBRG/bigg_models_data), a genome-scale metabolic model of Thermotoga maritima MSB8: 5 reactions and 6 genes.

1. glucan hydrolysis by beta-1,4- and beta-1,3 glucosidase
   beta-1,3/1,4-glucan (Barley, n=4, Glc beta1->3,4 Glc) + 3 H2O -> 4 D-Glucose  (cytosol)
   Genes: TM_0024 or (TM_0025 or TM_0076) or TM_1524

2. glucan hydrolysis by beta-1,4- and beta-1,3 glucosidase
   beta-1,3/1,4-glucan (Barley, n=6, Glc beta1->3,4 Glc) + 5 H2O -> 6 D-Glucose  (cytosol)
   Genes: TM_1524 or (TM_0025 or TM_0076) or TM_0024

3. glucan hydrolysis by beta-1,4- and beta-1,3 glucosidase
   beta-1,3/1,4-glucan (Barley, n=1500, Glc beta1->3,4 Glc) + 249 H2O -> 250 beta-1,3/1,4-glucan (Barley, n=6, Glc beta1->3,4 Glc)  (extracellular space)
   Genes: TM_0305 or TM_1525

4. glucan hydrolysis by beta-1,4- and beta-1,3 glucosidase
   beta-1,3/1,4-glucan (Barley, n=1500, Glc beta1->3,4 Glc) + 309 H2O -> 180 beta-1,3/1,4-glucan (Barley, n=4, Glc beta1->3,4 Glc) + 130 beta-1,3/1,4-glucan (Barley, n=6, Glc beta1->3,4 Glc)  (extracellular space)
   Genes: TM_1525 or TM_0305

5. glucan hydrolysis by beta-1,4- and beta-1,3 glucosidase
   beta-1,3/1,4-glucan (Barley, n=1500, Glc beta1->3,4 Glc) + 374 H2O -> 375 beta-1,3/1,4-glucan (Barley, n=4, Glc beta1->3,4 Glc)  (extracellular space)
   Genes: TM_0305 or TM_1525

Subsystem: Glucan Metabolism